28188.26 (emmamglass/PATHGENN): Tryptophan metabolism
Organism: Capnocytophaga canimorsus
4 reactions and 4 genes.
The model file names no subsystems; reactions are grouped by the subsystem or pathway that their identifiers have in BiGG, VMH, KEGG or MetaCyc, so a group may be only a fragment of its pathway.
Gene identifiers with a prefix, such as ccm:Ccan_02880, appear to be sequence matches in KEGG and can belong to other species.

1. 2-Oxoadipate Dehydrogenase Complex (rxn33618_c), EC 1.2.4.2, 1.8.1.4, 2.3.1.61
   2-Oxoadipate + NAD + CoA <=> Glutaryl-CoA + NADH + CO2  (cytosol)
   Genes: ccm:Ccan_02880

2. 2-Aminomuconate Aminohydrolase (rxn02743_c), EC 3.5.99.5
   o-Aminomuconate + H2O => 4-Oxalocrotonate + NH3  (cytosol)
   Genes: dko:I596_660

3. Indole Acetamide Hydrolase (rxn38702_c), EC 3.5.1.4
   Indole-3-acetamide + H2O => Indoleacetate + NH3  (cytosol)
   Genes: lagg:B0E33_10030

4. Hydorogen-peroxide:hydrogen-peroxide oxidoreductase (rxn11962_c), EC 1.11.1.21, 1.11.1.6
   2 3-Hydroxyanthranilate + 4 O2 => 2 O2- + Cinnavalininate + 2 H2O2 + 2 H+  (cytosol)
   Genes: ccm:Ccan_13250